One subsystem of Mus musculus (SchroederLabWSU/ecMMU1868-TPS), a genome-scale metabolic model of Mus musculus: 2837 reactions and 84 genes (part 8 of 19).

1229. Acyl-CoA Oxidase
   0.181305 prot_A0A0J9YVH1 [cytoplasm] + Ubiquinone-10 [mitochondrion] + Myristoyl Coenzyme A [mitochondrion] → (2E)-Tetradecenoyl Coenzyme A [mitochondrion] + Ubiquinol-10 [mitochondrion]
   Genes: Acox3

1230. Acyl-CoA Oxidase
   5.60607 prot_A2A848 [cytoplasm] + Ubiquinone-10 [mitochondrion] + Myristoyl Coenzyme A [mitochondrion] → (2E)-Tetradecenoyl Coenzyme A [mitochondrion] + Ubiquinol-10 [mitochondrion]
   Genes: Acox1

1231. Transport into the mitochondria (carnitine) (reversible)
   0.986865 prot_Q7TPW6 [cytoplasm] + Tetradecenoylcarnitine(5) [mitochondrion] → Tetradecenoylcarnitine(5) [cytoplasm]
   Genes: Slc25a20

1232. Transport into the mitochondria (carnitine)
   0.986865 prot_Q7TPW6 [cytoplasm] + Tetradecenoylcarnitine(5) [cytoplasm] → Tetradecenoylcarnitine(5) [mitochondrion]
   Genes: Slc25a20

1233. Beta oxidation of fatty acid
   CoA [mitochondrion] + H2O [mitochondrion] + NAD+ [mitochondrion] + 516.832 prot_Q07417 [cytoplasm] + Eicosa-5,8,11,14,17-All-Cis-Pentaenoyl Coenzyme A [mitochondrion] → Acetyl Coenzyme A [mitochondrion] + H+ [mitochondrion] + NADH [mitochondrion] + Stearidonoyl Coenzyme A [mitochondrion]
   Genes: Acads

1234. Beta oxidation of fatty acid
   5 CoA [mitochondrion] + FAD [mitochondrion] + 5 H2O [mitochondrion] + 5 NAD+ [mitochondrion] + 516.832 prot_Q07417 [cytoplasm] + Stearidonoyl Coenzyme A [mitochondrion] → 5 Acetyl Coenzyme A [mitochondrion] + FADH2 [mitochondrion] + 5 H+ [mitochondrion] + 5 NADH [mitochondrion] + Octanoyl Coenzyme A (N-C8:0 Coenzyme A) [mitochondrion]
   Genes: Acads

1235. Fatty Acid Beta Oxidation (C18:4->C16:4), Mitochondrial
   CoA [mitochondrion] + FAD [mitochondrion] + H2O [mitochondrion] + NAD+ [mitochondrion] + 0.000219595 prot_A0A0G2JER1 [cytoplasm] + 0.00336015 prot_B1AR28 [cytoplasm] + 0.00405221 prot_Q8BMS1 [cytoplasm] + Stearidonoyl Coenzyme A [mitochondrion] → 4,7,10,13-Hexadecatetraenoyl Coenzyme A [mitochondrion] + Acetyl Coenzyme A [mitochondrion] + FADH2 [mitochondrion] + H+ [mitochondrion] + NADH [mitochondrion]
   Genes: Acadvl and Hadha and Hadhb

1236. Fatty Acid Beta Oxidation (C16:4->C16:5), Mitochondrial
   4,7,10,13-Hexadecatetraenoyl Coenzyme A [mitochondrion] + FAD [mitochondrion] + 101.989 prot_B1AR28 [cytoplasm] → FADH2 [mitochondrion] + 2,4,7,10,13-Hexadecapentaenoyl Coenzyme A [mitochondrion]
   Genes: Acadvl

1237. Fatty Acid Beta Oxidation (C16:5->C16:4), Mitochondrial
   H+ [mitochondrion] + 2,4,7,10,13-Hexadecapentaenoyl Coenzyme A [mitochondrion] + NADPH [mitochondrion] + 3.09874 prot_Q4FJK0 [cytoplasm] → 3,7,10,13-Hexadecatetraenoyl Coenzyme A [mitochondrion] + NADP+ [mitochondrion]
   Genes: Decr1

1238. Isomerization (C16:4), Mitochondrial
   3,7,10,13-Hexadecatetraenoyl Coenzyme A [mitochondrion] + 0.014322 prot_A0A3Q4EC00 [cytoplasm] → 2,7,10,13-Hexadecatetraenoyl Coenzyme A [mitochondrion]
   Genes: Eci1

1239. Fatty Acid Beta Oxidation (C16:4->C14:3), Mitochondrial
   2,7,10,13-Hexadecatetraenoyl Coenzyme A [mitochondrion] + CoA [mitochondrion] + H2O [mitochondrion] + NAD+ [mitochondrion] + 0.000219595 prot_A0A0G2JER1 [cytoplasm] + 0.00405221 prot_Q8BMS1 [cytoplasm] → 5,8,11-Tetradecatrienoyl Coenzyme A [mitochondrion] + Acetyl Coenzyme A [mitochondrion] + H+ [mitochondrion] + NADH [mitochondrion]
   Genes: Hadha and Hadhb

1240. Fatty Acid Beta Oxidation (C14:3->C12:3), Mitochondrial
   5,8,11-Tetradecatrienoyl Coenzyme A [mitochondrion] + CoA [mitochondrion] + FAD [mitochondrion] + H2O [mitochondrion] + NAD+ [mitochondrion] + 0.000219595 prot_A0A0G2JER1 [cytoplasm] + 0.00336015 prot_B1AR28 [cytoplasm] + 0.00405221 prot_Q8BMS1 [cytoplasm] → 3,6,9-Dodecatrienoyl Coenzyme A [mitochondrion] + Acetyl Coenzyme A [mitochondrion] + FADH2 [mitochondrion] + H+ [mitochondrion] + NADH [mitochondrion]
   Genes: Acadvl and Hadha and Hadhb

1241. Isomerization (C12:3), Mitochondrial
   3,6,9-Dodecatrienoyl Coenzyme A [mitochondrion] + 0.014322 prot_A0A3Q4EC00 [cytoplasm] → 2,6,9-Dodecatrienoyl Coenzyme A [mitochondrion]
   Genes: Eci1

1242. Fatty Acid Beta Oxidation (C12:3->C10:2), Mitochondrial
   2,6,9-Dodecatrienoyl Coenzyme A [mitochondrion] + CoA [mitochondrion] + H2O [mitochondrion] + NAD+ [mitochondrion] + 0.00205032 prot_Q3UKH3 [cytoplasm] + 0.00168931 prot_Q61425 [cytoplasm] + 0.00154275 prot_Q8BH95 [cytoplasm] → Acetyl Coenzyme A [mitochondrion] + 4,7-Decadienoyl Coenzyme A [mitochondrion] + H+ [mitochondrion] + NADH [mitochondrion]
   Genes: Echs1 and Hadh and Acaa2

1243. Fatty Acid Beta Oxidation (C10:2->C10:3), Mitochondrial
   4,7-Decadienoyl Coenzyme A [mitochondrion] + FAD [mitochondrion] + 0.583001 prot_Q8BJT5 [cytoplasm] → 2,4,7-Decatrienoyl Coenzyme A [mitochondrion] + FADH2 [mitochondrion]
   Genes: Acadm

1244. Fatty Acid Beta Oxidation (C10:3->C10:2), Mitochondrial
   2,4,7-Decatrienoyl Coenzyme A [mitochondrion] + H+ [mitochondrion] + NADPH [mitochondrion] + 3.09874 prot_Q4FJK0 [cytoplasm] → 3,7-Decadienoyl Coenzyme A [mitochondrion] + NADP+ [mitochondrion]
   Genes: Decr1

1245. Isomerization (C10:2), Mitochondrial
   3,7-Decadienoyl Coenzyme A [mitochondrion] + 0.014322 prot_A0A3Q4EC00 [cytoplasm] → 2,7-Decadienoyl Coenzyme A [mitochondrion]
   Genes: Eci1

1246. Fatty Acid Beta Oxidation (C10:2->C8:1), Mitochondrial
   2,7-Decadienoyl Coenzyme A [mitochondrion] + CoA [mitochondrion] + H2O [mitochondrion] + NAD+ [mitochondrion] + 0.00205032 prot_Q3UKH3 [cytoplasm] + 0.00168931 prot_Q61425 [cytoplasm] + 0.00154275 prot_Q8BH95 [cytoplasm] → Acetyl Coenzyme A [mitochondrion] + H+ [mitochondrion] + NADH [mitochondrion] + 5-Octenoyl Coenzyme A [mitochondrion]
   Genes: Echs1 and Hadh and Acaa2

1247. Fatty Acid Beta Oxidation (C8:1->C6:1), Mitochondrial
   CoA [mitochondrion] + FAD [mitochondrion] + H2O [mitochondrion] + NAD+ [mitochondrion] + 5-Octenoyl Coenzyme A [mitochondrion] + 0.00205032 prot_Q3UKH3 [cytoplasm] + 0.00168931 prot_Q61425 [cytoplasm] + 0.00154275 prot_Q8BH95 [cytoplasm] + 0.000954601 prot_Q8BJT5 [cytoplasm] → Acetyl Coenzyme A [mitochondrion] + FADH2 [mitochondrion] + H+ [mitochondrion] + 3-Hexenoyl Coenzyme A [mitochondrion] + NADH [mitochondrion]
   Genes: Acadm and Echs1 and Hadh and Acaa2

1248. Isomerization (C6:1), Mitochondrial
   3-Hexenoyl Coenzyme A [mitochondrion] + 0.014322 prot_A0A3Q4EC00 [cytoplasm] → Trans-Hex-2-Enoyl Coenzyme A [mitochondrion]
   Genes: Eci1

1249. (S)-Hydroxyhexanoyl Coenzyme A Hydro-Lyase
   H2O [mitochondrion] + Trans-Hex-2-Enoyl Coenzyme A [mitochondrion] + 0.00154275 prot_Q8BH95 [cytoplasm] + 0.00405221 prot_Q8BMS1 [cytoplasm] + 0.00157104 prot_Q9R0Z4 [cytoplasm] → 3S-Hydroxy-Hexanoyl Coenzyme A [mitochondrion]
   Genes: Hadha and Ehhadh and Echs1

1250. (S)-Hydroxyhexanoyl Coenzyme A:NAD+ Oxidoreductase
   3S-Hydroxy-Hexanoyl Coenzyme A [mitochondrion] + NAD+ [mitochondrion] + 0.00168931 prot_Q61425 [cytoplasm] + 0.00405221 prot_Q8BMS1 [cytoplasm] + 0.00157104 prot_Q9R0Z4 [cytoplasm] → 3-Oxo-Hexanoyl Coenzyme A [mitochondrion] + H+ [mitochondrion] + NADH [mitochondrion]
   Genes: Hadha and Ehhadh and Hadh

1251. Acetyl Coenzyme A:Acetyl Coenzyme A C-Acetyltransferase
   3-Oxo-Hexanoyl Coenzyme A [mitochondrion] + CoA [mitochondrion] + 0.16432 prot_A0A0G2JER1 [cytoplasm] + 1.53423 prot_Q3UKH3 [cytoplasm] → Acetyl Coenzyme A [mitochondrion] + Butanoyl Coenzyme A [mitochondrion]
   Genes: Acaa2 and Hadhb

1252. Acetyl Coenzyme A:Acetyl Coenzyme A C-Acetyltransferase
   3-Oxo-Hexanoyl Coenzyme A [mitochondrion] + CoA [mitochondrion] + 0.00138272 prot_A0A0G2JER1 [cytoplasm] + 0.0135787 prot_Q8VCH0 [cytoplasm] → Acetyl Coenzyme A [mitochondrion] + Butanoyl Coenzyme A [mitochondrion]
   Genes: Hadhb and Acaa1b

1253. Enoyl Coenzyme A Hydratase
   8 CoA [mitochondrion] + 4 FAD [mitochondrion] + 8 H2O [mitochondrion] + 8 NAD+ [mitochondrion] + 0.0135787 prot_Q8VCH0 [cytoplasm] + Stearidonoyl Coenzyme A [mitochondrion] → 9 Acetyl Coenzyme A [mitochondrion] + 4 FADH2 [mitochondrion] + 8 H+ [mitochondrion] + 8 NADH [mitochondrion]
   Genes: Acaa1b

1254. Enoyl Coenzyme A Hydratase
   8 CoA [mitochondrion] + 4 FAD [mitochondrion] + 8 H2O [mitochondrion] + 8 NAD+ [mitochondrion] + 0.856732 prot_Q3UKH3 [cytoplasm] + Stearidonoyl Coenzyme A [mitochondrion] → 9 Acetyl Coenzyme A [mitochondrion] + 4 FADH2 [mitochondrion] + 8 H+ [mitochondrion] + 8 NADH [mitochondrion]
   Genes: Acaa2

1255. Enoyl Coenzyme A Hydratase
   8 CoA [mitochondrion] + 4 FAD [mitochondrion] + 8 H2O [mitochondrion] + 8 NAD+ [mitochondrion] + 0.124808 prot_Q8BTY0 [cytoplasm] + Stearidonoyl Coenzyme A [mitochondrion] → 9 Acetyl Coenzyme A [mitochondrion] + 4 FADH2 [mitochondrion] + 8 H+ [mitochondrion] + 8 NADH [mitochondrion]
   Genes: Acad9

1256. Enoyl Coenzyme A Hydratase
   8 CoA [mitochondrion] + 4 FAD [mitochondrion] + 8 H2O [mitochondrion] + 8 NAD+ [mitochondrion] + 1.87659 prot_A2AFQ2 [cytoplasm] + Stearidonoyl Coenzyme A [mitochondrion] → 9 Acetyl Coenzyme A [mitochondrion] + 4 FADH2 [mitochondrion] + 8 H+ [mitochondrion] + 8 NADH [mitochondrion]
   Genes: Hsd17b10

1257. Enoyl Coenzyme A Hydratase
   8 CoA [mitochondrion] + 4 FAD [mitochondrion] + 8 H2O [mitochondrion] + 8 NAD+ [mitochondrion] + 1.82078 prot_B1AR28 [cytoplasm] + Stearidonoyl Coenzyme A [mitochondrion] → 9 Acetyl Coenzyme A [mitochondrion] + 4 FADH2 [mitochondrion] + 8 H+ [mitochondrion] + 8 NADH [mitochondrion]
   Genes: Acadvl

1258. Enoyl Coenzyme A Hydratase
   8 CoA [mitochondrion] + 4 FAD [mitochondrion] + 8 H2O [mitochondrion] + 8 NAD+ [mitochondrion] + 0.00405221 prot_Q8BMS1 [cytoplasm] + Stearidonoyl Coenzyme A [mitochondrion] → 9 Acetyl Coenzyme A [mitochondrion] + 4 FADH2 [mitochondrion] + 8 H+ [mitochondrion] + 8 NADH [mitochondrion]
   Genes: Hadha

1259. Enoyl Coenzyme A Hydratase
   8 CoA [mitochondrion] + 4 FAD [mitochondrion] + 8 H2O [mitochondrion] + 8 NAD+ [mitochondrion] + 71.26 prot_A0A0R4J083 [cytoplasm] + Stearidonoyl Coenzyme A [mitochondrion] → 9 Acetyl Coenzyme A [mitochondrion] + 4 FADH2 [mitochondrion] + 8 H+ [mitochondrion] + 8 NADH [mitochondrion]
   Genes: Acadl

1260. Enoyl Coenzyme A Hydratase
   8 CoA [mitochondrion] + 4 FAD [mitochondrion] + 8 H2O [mitochondrion] + 8 NAD+ [mitochondrion] + 20.0064 prot_Q8BJT5 [cytoplasm] + Stearidonoyl Coenzyme A [mitochondrion] → 9 Acetyl Coenzyme A [mitochondrion] + 4 FADH2 [mitochondrion] + 8 H+ [mitochondrion] + 8 NADH [mitochondrion]
   Genes: Acadm

1261. Enoyl Coenzyme A Hydratase
   8 CoA [mitochondrion] + 4 FAD [mitochondrion] + 8 H2O [mitochondrion] + 8 NAD+ [mitochondrion] + 0.00154275 prot_Q8BH95 [cytoplasm] + Stearidonoyl Coenzyme A [mitochondrion] → 9 Acetyl Coenzyme A [mitochondrion] + 4 FADH2 [mitochondrion] + 8 H+ [mitochondrion] + 8 NADH [mitochondrion]
   Genes: Echs1

1262. Enoyl Coenzyme A Hydratase
   8 CoA [mitochondrion] + 4 FAD [mitochondrion] + 8 H2O [mitochondrion] + 8 NAD+ [mitochondrion] + 0.282321 prot_A0A0G2JER1 [cytoplasm] + Stearidonoyl Coenzyme A [mitochondrion] → 9 Acetyl Coenzyme A [mitochondrion] + 4 FADH2 [mitochondrion] + 8 H+ [mitochondrion] + 8 NADH [mitochondrion]
   Genes: Hadhb

1263. Enoyl Coenzyme A Hydratase
   8 CoA [mitochondrion] + 4 FAD [mitochondrion] + 8 H2O [mitochondrion] + 8 NAD+ [mitochondrion] + 0.00526876 prot_Q61425 [cytoplasm] + Stearidonoyl Coenzyme A [mitochondrion] → 9 Acetyl Coenzyme A [mitochondrion] + 4 FADH2 [mitochondrion] + 8 H+ [mitochondrion] + 8 NADH [mitochondrion]
   Genes: Hadh

1264. Enoyl Coenzyme A Hydratase
   9 CoA [mitochondrion] + 4 FAD [mitochondrion] + 9 H2O [mitochondrion] + 9 NAD+ [mitochondrion] + 0.0135787 prot_Q8VCH0 [cytoplasm] + Eicosa-5,8,11,14,17-All-Cis-Pentaenoyl Coenzyme A [mitochondrion] → 10 Acetyl Coenzyme A [mitochondrion] + 4 FADH2 [mitochondrion] + 9 H+ [mitochondrion] + 9 NADH [mitochondrion]
   Genes: Acaa1b

1265. Enoyl Coenzyme A Hydratase
   9 CoA [mitochondrion] + 4 FAD [mitochondrion] + 9 H2O [mitochondrion] + 9 NAD+ [mitochondrion] + 1.53423 prot_Q3UKH3 [cytoplasm] + Eicosa-5,8,11,14,17-All-Cis-Pentaenoyl Coenzyme A [mitochondrion] → 10 Acetyl Coenzyme A [mitochondrion] + 4 FADH2 [mitochondrion] + 9 H+ [mitochondrion] + 9 NADH [mitochondrion]
   Genes: Acaa2

1266. Enoyl Coenzyme A Hydratase
   9 CoA [mitochondrion] + 4 FAD [mitochondrion] + 9 H2O [mitochondrion] + 9 NAD+ [mitochondrion] + 0.124808 prot_Q8BTY0 [cytoplasm] + Eicosa-5,8,11,14,17-All-Cis-Pentaenoyl Coenzyme A [mitochondrion] → 10 Acetyl Coenzyme A [mitochondrion] + 4 FADH2 [mitochondrion] + 9 H+ [mitochondrion] + 9 NADH [mitochondrion]
   Genes: Acad9

1267. Enoyl Coenzyme A Hydratase
   9 CoA [mitochondrion] + 4 FAD [mitochondrion] + 9 H2O [mitochondrion] + 9 NAD+ [mitochondrion] + 1.87659 prot_A2AFQ2 [cytoplasm] + Eicosa-5,8,11,14,17-All-Cis-Pentaenoyl Coenzyme A [mitochondrion] → 10 Acetyl Coenzyme A [mitochondrion] + 4 FADH2 [mitochondrion] + 9 H+ [mitochondrion] + 9 NADH [mitochondrion]
   Genes: Hsd17b10

1268. Enoyl Coenzyme A Hydratase
   9 CoA [mitochondrion] + 4 FAD [mitochondrion] + 9 H2O [mitochondrion] + 9 NAD+ [mitochondrion] + 1.82078 prot_B1AR28 [cytoplasm] + Eicosa-5,8,11,14,17-All-Cis-Pentaenoyl Coenzyme A [mitochondrion] → 10 Acetyl Coenzyme A [mitochondrion] + 4 FADH2 [mitochondrion] + 9 H+ [mitochondrion] + 9 NADH [mitochondrion]
   Genes: Acadvl

1269. Enoyl Coenzyme A Hydratase
   9 CoA [mitochondrion] + 4 FAD [mitochondrion] + 9 H2O [mitochondrion] + 9 NAD+ [mitochondrion] + 0.00405221 prot_Q8BMS1 [cytoplasm] + Eicosa-5,8,11,14,17-All-Cis-Pentaenoyl Coenzyme A [mitochondrion] → 10 Acetyl Coenzyme A [mitochondrion] + 4 FADH2 [mitochondrion] + 9 H+ [mitochondrion] + 9 NADH [mitochondrion]
   Genes: Hadha

1270. Enoyl Coenzyme A Hydratase
   9 CoA [mitochondrion] + 4 FAD [mitochondrion] + 9 H2O [mitochondrion] + 9 NAD+ [mitochondrion] + 71.26 prot_A0A0R4J083 [cytoplasm] + Eicosa-5,8,11,14,17-All-Cis-Pentaenoyl Coenzyme A [mitochondrion] → 10 Acetyl Coenzyme A [mitochondrion] + 4 FADH2 [mitochondrion] + 9 H+ [mitochondrion] + 9 NADH [mitochondrion]
   Genes: Acadl

1271. Enoyl Coenzyme A Hydratase
   9 CoA [mitochondrion] + 4 FAD [mitochondrion] + 9 H2O [mitochondrion] + 9 NAD+ [mitochondrion] + 47.3706 prot_Q8BJT5 [cytoplasm] + Eicosa-5,8,11,14,17-All-Cis-Pentaenoyl Coenzyme A [mitochondrion] → 10 Acetyl Coenzyme A [mitochondrion] + 4 FADH2 [mitochondrion] + 9 H+ [mitochondrion] + 9 NADH [mitochondrion]
   Genes: Acadm

1272. Enoyl Coenzyme A Hydratase
   9 CoA [mitochondrion] + 4 FAD [mitochondrion] + 9 H2O [mitochondrion] + 9 NAD+ [mitochondrion] + 0.00154275 prot_Q8BH95 [cytoplasm] + Eicosa-5,8,11,14,17-All-Cis-Pentaenoyl Coenzyme A [mitochondrion] → 10 Acetyl Coenzyme A [mitochondrion] + 4 FADH2 [mitochondrion] + 9 H+ [mitochondrion] + 9 NADH [mitochondrion]
   Genes: Echs1

1273. Enoyl Coenzyme A Hydratase
   9 CoA [mitochondrion] + 4 FAD [mitochondrion] + 9 H2O [mitochondrion] + 9 NAD+ [mitochondrion] + 0.54371 prot_A0A0G2JER1 [cytoplasm] + Eicosa-5,8,11,14,17-All-Cis-Pentaenoyl Coenzyme A [mitochondrion] → 10 Acetyl Coenzyme A [mitochondrion] + 4 FADH2 [mitochondrion] + 9 H+ [mitochondrion] + 9 NADH [mitochondrion]
   Genes: Hadhb

1274. Enoyl Coenzyme A Hydratase
   9 CoA [mitochondrion] + 4 FAD [mitochondrion] + 9 H2O [mitochondrion] + 9 NAD+ [mitochondrion] + 0.00526876 prot_Q61425 [cytoplasm] + Eicosa-5,8,11,14,17-All-Cis-Pentaenoyl Coenzyme A [mitochondrion] → 10 Acetyl Coenzyme A [mitochondrion] + 4 FADH2 [mitochondrion] + 9 H+ [mitochondrion] + 9 NADH [mitochondrion]
   Genes: Hadh

1275. Transport into the mitochondria (carnitine) (reversible)
   0.986865 prot_Q7TPW6 [cytoplasm] + 5Z,8Z,11Z,14Z,17Z-Eicosapentaenoylcarnitine [mitochondrion] → 5Z,8Z,11Z,14Z,17Z-Eicosapentaenoylcarnitine [cytoplasm]
   Genes: Slc25a20

1276. Transport into the mitochondria (carnitine)
   0.986865 prot_Q7TPW6 [cytoplasm] + 5Z,8Z,11Z,14Z,17Z-Eicosapentaenoylcarnitine [cytoplasm] → 5Z,8Z,11Z,14Z,17Z-Eicosapentaenoylcarnitine [mitochondrion]
   Genes: Slc25a20

1277. Transport into the mitochondria (carnitine) (reversible)
   0.986865 prot_Q7TPW6 [cytoplasm] + 9Z,12Z,15Z,18Z-Tetracosatetraenoylcarnitine [mitochondrion] → 9Z,12Z,15Z,18Z-Tetracosatetraenoylcarnitine [cytoplasm]
   Genes: Slc25a20

1278. Transport into the mitochondria (carnitine)
   0.986865 prot_Q7TPW6 [cytoplasm] + 9Z,12Z,15Z,18Z-Tetracosatetraenoylcarnitine [cytoplasm] → 9Z,12Z,15Z,18Z-Tetracosatetraenoylcarnitine [mitochondrion]
   Genes: Slc25a20

1279. Transport into the mitochondria (carnitine) (reversible)
   0.986865 prot_Q7TPW6 [cytoplasm] + 6Z,9Z,12Z,15Z,18Z-Tetracosapentaenoylcarnitine [mitochondrion] → 6Z,9Z,12Z,15Z,18Z-Tetracosapentaenoylcarnitine [cytoplasm]
   Genes: Slc25a20

1280. Transport into the mitochondria (carnitine)
   0.986865 prot_Q7TPW6 [cytoplasm] + 6Z,9Z,12Z,15Z,18Z-Tetracosapentaenoylcarnitine [cytoplasm] → 6Z,9Z,12Z,15Z,18Z-Tetracosapentaenoylcarnitine [mitochondrion]
   Genes: Slc25a20

1281. Transport into the mitochondria (carnitine) (reversible)
   0.986865 prot_Q7TPW6 [cytoplasm] + 9Z,12Z,15Z,18Z,21Z-Tetracosapentaenoylcarnitine [mitochondrion] → 9Z,12Z,15Z,18Z,21Z-Tetracosapentaenoylcarnitine [cytoplasm]
   Genes: Slc25a20

1282. Transport into the mitochondria (carnitine)
   0.986865 prot_Q7TPW6 [cytoplasm] + 9Z,12Z,15Z,18Z,21Z-Tetracosapentaenoylcarnitine [cytoplasm] → 9Z,12Z,15Z,18Z,21Z-Tetracosapentaenoylcarnitine [mitochondrion]
   Genes: Slc25a20

1283. Transport into the mitochondria (carnitine) (reversible)
   0.986865 prot_Q7TPW6 [cytoplasm] + 6Z,9Z,12Z,15Z-Octadecatetraenoylcarnitine [mitochondrion] → 6Z,9Z,12Z,15Z-Octadecatetraenoylcarnitine [cytoplasm]
   Genes: Slc25a20

1284. Transport into the mitochondria (carnitine)
   0.986865 prot_Q7TPW6 [cytoplasm] + 6Z,9Z,12Z,15Z-Octadecatetraenoylcarnitine [cytoplasm] → 6Z,9Z,12Z,15Z-Octadecatetraenoylcarnitine [mitochondrion]
   Genes: Slc25a20

1285. R group transport into the mitochondria (reversible)
   R Total 3 Carnitine [mitochondrion] + 0.986865 prot_Q7TPW6 [cytoplasm] → R Total 3 Carnitine [cytoplasm]
   Genes: Slc25a20

1286. R group transport into the mitochondria
   R Total 3 Carnitine [cytoplasm] + 0.986865 prot_Q7TPW6 [cytoplasm] → R Total 3 Carnitine [mitochondrion]
   Genes: Slc25a20

1287. Beta oxidation of long chain fatty acid (odd chain)
   6 CoA [mitochondrion] + 6 FAD [mitochondrion] + 6 H2O [mitochondrion] + 6 NAD+ [mitochondrion] + 516.832 prot_Q07417 [cytoplasm] + Pentadecanoyl Coenzyme A [mitochondrion] → 6 Acetyl Coenzyme A [mitochondrion] + 6 FADH2 [mitochondrion] + 6 H+ [mitochondrion] + 6 NADH [mitochondrion] + Propanoyl Coenzyme A [mitochondrion]
   Genes: Acads

1288. Beta oxidation of long chain fatty acid (odd chain)
   6 CoA [mitochondrion] + 6 FAD [mitochondrion] + 6 H2O [mitochondrion] + 6 NAD+ [mitochondrion] + 47.3706 prot_Q8BJT5 [cytoplasm] + Pentadecanoyl Coenzyme A [mitochondrion] → 6 Acetyl Coenzyme A [mitochondrion] + 6 FADH2 [mitochondrion] + 6 H+ [mitochondrion] + 6 NADH [mitochondrion] + Propanoyl Coenzyme A [mitochondrion]
   Genes: Acadm

1289. Fatty Acid Beta Oxidation (C15->C13), Mitochondrial
   CoA [mitochondrion] + FAD [mitochondrion] + H2O [mitochondrion] + NAD+ [mitochondrion] + 0.000219595 prot_A0A0G2JER1 [cytoplasm] + 0.00336015 prot_B1AR28 [cytoplasm] + 0.00405221 prot_Q8BMS1 [cytoplasm] + Pentadecanoyl Coenzyme A [mitochondrion] → Acetyl Coenzyme A [mitochondrion] + FADH2 [mitochondrion] + H+ [mitochondrion] + NADH [mitochondrion] + Tridecanoyl Coenzyme A [mitochondrion]
   Genes: Acadvl and Hadha and Hadhb

1290. Fatty Acid Beta Oxidation (C13->C11), Mitochondrial
   CoA [mitochondrion] + FAD [mitochondrion] + H2O [mitochondrion] + NAD+ [mitochondrion] + 0.000219595 prot_A0A0G2JER1 [cytoplasm] + 0.00336015 prot_B1AR28 [cytoplasm] + 0.00405221 prot_Q8BMS1 [cytoplasm] + Tridecanoyl Coenzyme A [mitochondrion] → Acetyl Coenzyme A [mitochondrion] + FADH2 [mitochondrion] + H+ [mitochondrion] + NADH [mitochondrion] + Undecanoyl Coenzyme A [mitochondrion]
   Genes: Acadvl and Hadha and Hadhb

1291. Fatty Acid Beta Oxidation (C11->C9), Mitochondrial
   CoA [mitochondrion] + FAD [mitochondrion] + H2O [mitochondrion] + NAD+ [mitochondrion] + 0.00205032 prot_Q3UKH3 [cytoplasm] + 0.00168931 prot_Q61425 [cytoplasm] + 0.00154275 prot_Q8BH95 [cytoplasm] + 0.000954601 prot_Q8BJT5 [cytoplasm] + Undecanoyl Coenzyme A [mitochondrion] → Acetyl Coenzyme A [mitochondrion] + FADH2 [mitochondrion] + H+ [mitochondrion] + NADH [mitochondrion] + Nonanoyl Coenzyme A [mitochondrion]
   Genes: Acadm and Echs1 and Hadh and Acaa2

1292. Fatty Acid Beta Oxidation (C9->C7), Mitochondrial
   CoA [mitochondrion] + FAD [mitochondrion] + H2O [mitochondrion] + NAD+ [mitochondrion] + Nonanoyl Coenzyme A [mitochondrion] + 0.00205032 prot_Q3UKH3 [cytoplasm] + 0.00168931 prot_Q61425 [cytoplasm] + 0.00154275 prot_Q8BH95 [cytoplasm] + 0.000954601 prot_Q8BJT5 [cytoplasm] → Acetyl Coenzyme A [mitochondrion] + FADH2 [mitochondrion] + H+ [mitochondrion] + Heptanoyl Coenzyme A [mitochondrion] + NADH [mitochondrion]
   Genes: Acadm and Echs1 and Hadh and Acaa2

1293. Fatty Acid Beta Oxidation (C7->C5), Mitochondrial
   CoA [mitochondrion] + FAD [mitochondrion] + H2O [mitochondrion] + Heptanoyl Coenzyme A [mitochondrion] + NAD+ [mitochondrion] + 0.00205032 prot_Q3UKH3 [cytoplasm] + 0.00168931 prot_Q61425 [cytoplasm] + 0.00154275 prot_Q8BH95 [cytoplasm] + 0.000954601 prot_Q8BJT5 [cytoplasm] → Acetyl Coenzyme A [mitochondrion] + FADH2 [mitochondrion] + H+ [mitochondrion] + NADH [mitochondrion] + Pentanoyl Coenzyme A [mitochondrion]
   Genes: Acadm and Echs1 and Hadh and Acaa2

1294. Fatty Acid Beta Oxidation (C5->C3), Mitochondrial
   CoA [mitochondrion] + FAD [mitochondrion] + H2O [mitochondrion] + NAD+ [mitochondrion] + Pentanoyl Coenzyme A [mitochondrion] + 516.832 prot_Q07417 [cytoplasm] + 481.59 prot_Q3UKH3 [cytoplasm] + 396.795 prot_Q61425 [cytoplasm] + 362.37 prot_Q8BH95 [cytoplasm] → Acetyl Coenzyme A [mitochondrion] + FADH2 [mitochondrion] + H+ [mitochondrion] + NADH [mitochondrion] + Propanoyl Coenzyme A [mitochondrion]
   Genes: Acads and Echs1 and Hadh and Acaa2

1295. Medium-Chain Acyl Coenzyme A Dehydrogenase
   FAD [mitochondrion] + 2.57588 prot_B1AR28 [cytoplasm] + Pentadecanoyl Coenzyme A [mitochondrion] → (2E)-Pentadecenoyl Coenzyme A [mitochondrion] + FADH2 [mitochondrion]
   Genes: Acadvl

1296. Enoyl Coenzyme A Hydratase
   (2E)-Pentadecenoyl Coenzyme A [mitochondrion] + H2O [mitochondrion] + 0.00405221 prot_Q8BMS1 [cytoplasm] → 3-Hydroxypentadecanoyl Coenzyme A [mitochondrion]
   Genes: Hadha

1297. 3-Hydroxyacyl Coenzyme A Dehydrogenase
   3-Hydroxypentadecanoyl Coenzyme A [mitochondrion] + NAD+ [mitochondrion] + 1.87659 prot_A2AFQ2 [cytoplasm] → 3-Oxopentadecanoyl Coenzyme A [mitochondrion] + H+ [mitochondrion] + NADH [mitochondrion]
   Genes: Hsd17b10

1298. Acetyl Coenzyme A C-Acyltransferase
   3-Oxopentadecanoyl Coenzyme A [mitochondrion] + CoA [mitochondrion] + 0.00405221 prot_Q8BMS1 [cytoplasm] → Tridecanoyl Coenzyme A [mitochondrion] + Acetyl Coenzyme A [mitochondrion]
   Genes: Hadha

1299. Medium-Chain Acyl Coenzyme A Dehydrogenase
   Tridecanoyl Coenzyme A [mitochondrion] + FAD [mitochondrion] + 2.54998 prot_B1AR28 [cytoplasm] → (2E)-Tridecenoyl Coenzyme A [mitochondrion] + FADH2 [mitochondrion]
   Genes: Acadvl

1300. Enoyl Coenzyme A Hydratase
   (2E)-Tridecenoyl Coenzyme A [mitochondrion] + H2O [mitochondrion] + 0.00405221 prot_Q8BMS1 [cytoplasm] → 3-Hydroxytridecanoyl Coenzyme A [mitochondrion]
   Genes: Hadha

1301. 3-Hydroxyacyl Coenzyme A Dehydrogenase
   3-Hydroxytridecanoyl Coenzyme A [mitochondrion] + NAD+ [mitochondrion] + 1.87659 prot_A2AFQ2 [cytoplasm] → 3-Oxotridecanoyl Coenzyme A [mitochondrion] + H+ [mitochondrion] + NADH [mitochondrion]
   Genes: Hsd17b10

1302. Acetyl Coenzyme A C-Acyltransferase
   3-Oxotridecanoyl Coenzyme A [mitochondrion] + CoA [mitochondrion] + 0.00405221 prot_Q8BMS1 [cytoplasm] → Undecanoyl Coenzyme A [mitochondrion] + Acetyl Coenzyme A [mitochondrion]
   Genes: Hadha

1303. Medium-Chain Acyl Coenzyme A Dehydrogenase
   Undecanoyl Coenzyme A [mitochondrion] + FAD [mitochondrion] + 84.1325 prot_Q8BJT5 [cytoplasm] → (2E)-Undecenoyl Coenzyme A [mitochondrion] + FADH2 [mitochondrion]
   Genes: Acadm

1304. Enoyl Coenzyme A Hydratase
   (2E)-Undecenoyl Coenzyme A [mitochondrion] + H2O [mitochondrion] + 0.00405221 prot_Q8BMS1 [cytoplasm] → 3-Hydroxyundecanoyl Coenzyme A [mitochondrion]
   Genes: Hadha

1305. 3-Hydroxyacyl Coenzyme A Dehydrogenase
   3-Hydroxyundecanoyl Coenzyme A [mitochondrion] + NAD+ [mitochondrion] + 1.87659 prot_A2AFQ2 [cytoplasm] → 3-Oxoundecanoyl Coenzyme A [mitochondrion] + H+ [mitochondrion] + NADH [mitochondrion]
   Genes: Hsd17b10

1306. Acetyl Coenzyme A C-Acyltransferase
   3-Oxoundecanoyl Coenzyme A [mitochondrion] + CoA [mitochondrion] + 0.00405221 prot_Q8BMS1 [cytoplasm] → Nonanoyl Coenzyme A [mitochondrion] + Acetyl Coenzyme A [mitochondrion]
   Genes: Hadha

1307. Medium-Chain Acyl Coenzyme A Dehydrogenase
   Nonanoyl Coenzyme A [mitochondrion] + FAD [mitochondrion] + 0.583001 prot_Q8BJT5 [cytoplasm] → (2E)-Nonenoyl Coenzyme A [mitochondrion] + FADH2 [mitochondrion]
   Genes: Acadm

1308. Enoyl Coenzyme A Hydratase
   (2E)-Nonenoyl Coenzyme A [mitochondrion] + H2O [mitochondrion] + 0.00405221 prot_Q8BMS1 [cytoplasm] → 3-Hydroxynonanoyl Coenzyme A [mitochondrion]
   Genes: Hadha

1309. 3-Hydroxyacyl Coenzyme A Dehydrogenase
   3-Hydroxynonanoyl Coenzyme A [mitochondrion] + NAD+ [mitochondrion] + 1.87659 prot_A2AFQ2 [cytoplasm] → 3-Oxononanoyl Coenzyme A [mitochondrion] + H+ [mitochondrion] + NADH [mitochondrion]
   Genes: Hsd17b10

1310. Acetyl Coenzyme A C-Acyltransferase
   3-Oxononanoyl Coenzyme A [mitochondrion] + CoA [mitochondrion] + 0.00405221 prot_Q8BMS1 [cytoplasm] → Heptanoyl Coenzyme A [mitochondrion] + Acetyl Coenzyme A [mitochondrion]
   Genes: Hadha

1311. Medium-Chain Acyl Coenzyme A Dehydrogenase
   Heptanoyl Coenzyme A [mitochondrion] + FAD [mitochondrion] + 0.583001 prot_Q8BJT5 [cytoplasm] → (2E)-Heptenoyl Coenzyme A [mitochondrion] + FADH2 [mitochondrion]
   Genes: Acadm

1312. Enoyl Coenzyme A Hydratase
   (2E)-Heptenoyl Coenzyme A [mitochondrion] + H2O [mitochondrion] + 0.00405221 prot_Q8BMS1 [cytoplasm] → 3-Hydroxyheptanoyl Coenzyme A [mitochondrion]
   Genes: Hadha

1313. 3-Hydroxyacyl Coenzyme A Dehydrogenase
   3-Hydroxyheptanoyl Coenzyme A [mitochondrion] + NAD+ [mitochondrion] + 1.87659 prot_A2AFQ2 [cytoplasm] → 3-Oxoheptanoyl Coenzyme A [mitochondrion] + H+ [mitochondrion] + NADH [mitochondrion]
   Genes: Hsd17b10

1314. Acetyl Coenzyme A C-Acyltransferase
   3-Oxoheptanoyl Coenzyme A [mitochondrion] + CoA [mitochondrion] + 0.00405221 prot_Q8BMS1 [cytoplasm] → Pentanoyl Coenzyme A [mitochondrion] + Acetyl Coenzyme A [mitochondrion]
   Genes: Hadha

1315. 2-Methyl-Branched-Chain-Enoyl Coenzyme A Reductase
   Pentanoyl Coenzyme A [mitochondrion] + FAD [mitochondrion] + 0.122681 prot_A0A140LHL4 [cytoplasm] → (2E)-Pentenoyl Coenzyme A [mitochondrion] + FADH2 [mitochondrion]
   Genes: Acadsb

1316. Enoyl Coenzyme A Hydratase
   (2E)-Pentenoyl Coenzyme A [mitochondrion] + H2O [mitochondrion] + 0.00405221 prot_Q8BMS1 [cytoplasm] → 3-Hydroxypentanoyl Coenzyme A [mitochondrion]
   Genes: Hadha

1317. 3-Hydroxyacyl Coenzyme A Dehydrogenase
   3-Hydroxypentanoyl Coenzyme A [mitochondrion] + NAD+ [mitochondrion] + 1.87659 prot_A2AFQ2 [cytoplasm] → 3-Oxopentanoyl Coenzyme A [mitochondrion] + H+ [mitochondrion] + NADH [mitochondrion]
   Genes: Hsd17b10

1318. Acetyl Coenzyme A C-Acyltransferase
   3-Oxopentanoyl Coenzyme A [mitochondrion] + CoA [mitochondrion] + 0.00405221 prot_Q8BMS1 [cytoplasm] → Acetyl Coenzyme A [mitochondrion] + Propanoyl Coenzyme A [mitochondrion]
   Genes: Hadha

1319. Acetyl Coenzyme A C-Acyltransferase
   3-Oxopentanoyl Coenzyme A [mitochondrion] + CoA [mitochondrion] + 0.673437 prot_A0A0G2JER1 [cytoplasm] → Acetyl Coenzyme A [mitochondrion] + Propanoyl Coenzyme A [mitochondrion]
   Genes: Hadhb

1320. Acetyl Coenzyme A C-Acyltransferase
   3-Oxopentanoyl Coenzyme A [mitochondrion] + CoA [mitochondrion] + 1.53423 prot_Q3UKH3 [cytoplasm] → Acetyl Coenzyme A [mitochondrion] + Propanoyl Coenzyme A [mitochondrion]
   Genes: Acaa2

1321. 3-Hydroxyacyl Coenzyme A Dehydrogenase
   3-Hydroxypentanoyl Coenzyme A [mitochondrion] + NAD+ [mitochondrion] + 0.00405221 prot_Q8BMS1 [cytoplasm] → 3-Oxopentanoyl Coenzyme A [mitochondrion] + H+ [mitochondrion] + NADH [mitochondrion]
   Genes: Hadha

1322. 3-Hydroxyacyl Coenzyme A Dehydrogenase
   3-Hydroxypentanoyl Coenzyme A [mitochondrion] + NAD+ [mitochondrion] + 0.00526876 prot_Q61425 [cytoplasm] → 3-Oxopentanoyl Coenzyme A [mitochondrion] + H+ [mitochondrion] + NADH [mitochondrion]
   Genes: Hadh

1323. Enoyl Coenzyme A Hydratase
   (2E)-Pentenoyl Coenzyme A [mitochondrion] + H2O [mitochondrion] + 0.00154275 prot_Q8BH95 [cytoplasm] → 3-Hydroxypentanoyl Coenzyme A [mitochondrion]
   Genes: Echs1

1324. Acetyl Coenzyme A C-Acyltransferase
   3-Oxoheptanoyl Coenzyme A [mitochondrion] + CoA [mitochondrion] + 0.673437 prot_A0A0G2JER1 [cytoplasm] → Pentanoyl Coenzyme A [mitochondrion] + Acetyl Coenzyme A [mitochondrion]
   Genes: Hadhb

1325. Acetyl Coenzyme A C-Acyltransferase
   3-Oxoheptanoyl Coenzyme A [mitochondrion] + CoA [mitochondrion] + 1.53423 prot_Q3UKH3 [cytoplasm] → Pentanoyl Coenzyme A [mitochondrion] + Acetyl Coenzyme A [mitochondrion]
   Genes: Acaa2

1326. 3-Hydroxyacyl Coenzyme A Dehydrogenase
   3-Hydroxyheptanoyl Coenzyme A [mitochondrion] + NAD+ [mitochondrion] + 0.00405221 prot_Q8BMS1 [cytoplasm] → 3-Oxoheptanoyl Coenzyme A [mitochondrion] + H+ [mitochondrion] + NADH [mitochondrion]
   Genes: Hadha

1327. 3-Hydroxyacyl Coenzyme A Dehydrogenase
   3-Hydroxyheptanoyl Coenzyme A [mitochondrion] + NAD+ [mitochondrion] + 0.00526876 prot_Q61425 [cytoplasm] → 3-Oxoheptanoyl Coenzyme A [mitochondrion] + H+ [mitochondrion] + NADH [mitochondrion]
   Genes: Hadh

1328. Enoyl Coenzyme A Hydratase
   (2E)-Heptenoyl Coenzyme A [mitochondrion] + H2O [mitochondrion] + 0.00154275 prot_Q8BH95 [cytoplasm] → 3-Hydroxyheptanoyl Coenzyme A [mitochondrion]
   Genes: Echs1

1329. Medium-Chain Acyl Coenzyme A Dehydrogenase
   Heptanoyl Coenzyme A [mitochondrion] + FAD [mitochondrion] + 0.271967 prot_Q8BTY0 [cytoplasm] → (2E)-Heptenoyl Coenzyme A [mitochondrion] + FADH2 [mitochondrion]
   Genes: Acad9

1330. Acetyl Coenzyme A C-Acyltransferase
   3-Oxononanoyl Coenzyme A [mitochondrion] + CoA [mitochondrion] + 0.673437 prot_A0A0G2JER1 [cytoplasm] → Heptanoyl Coenzyme A [mitochondrion] + Acetyl Coenzyme A [mitochondrion]
   Genes: Hadhb

1331. Acetyl Coenzyme A C-Acyltransferase
   3-Oxononanoyl Coenzyme A [mitochondrion] + CoA [mitochondrion] + 1.53423 prot_Q3UKH3 [cytoplasm] → Heptanoyl Coenzyme A [mitochondrion] + Acetyl Coenzyme A [mitochondrion]
   Genes: Acaa2

1332. 3-Hydroxyacyl Coenzyme A Dehydrogenase
   3-Hydroxynonanoyl Coenzyme A [mitochondrion] + NAD+ [mitochondrion] + 0.00405221 prot_Q8BMS1 [cytoplasm] → 3-Oxononanoyl Coenzyme A [mitochondrion] + H+ [mitochondrion] + NADH [mitochondrion]
   Genes: Hadha

1333. 3-Hydroxyacyl Coenzyme A Dehydrogenase
   3-Hydroxynonanoyl Coenzyme A [mitochondrion] + NAD+ [mitochondrion] + 0.00526876 prot_Q61425 [cytoplasm] → 3-Oxononanoyl Coenzyme A [mitochondrion] + H+ [mitochondrion] + NADH [mitochondrion]
   Genes: Hadh

1334. Enoyl Coenzyme A Hydratase
   (2E)-Nonenoyl Coenzyme A [mitochondrion] + H2O [mitochondrion] + 0.00154275 prot_Q8BH95 [cytoplasm] → 3-Hydroxynonanoyl Coenzyme A [mitochondrion]
   Genes: Echs1

1335. Medium-Chain Acyl Coenzyme A Dehydrogenase
   Nonanoyl Coenzyme A [mitochondrion] + FAD [mitochondrion] + 0.271967 prot_Q8BTY0 [cytoplasm] → (2E)-Nonenoyl Coenzyme A [mitochondrion] + FADH2 [mitochondrion]
   Genes: Acad9

1336. Acetyl Coenzyme A C-Acyltransferase
   3-Oxoundecanoyl Coenzyme A [mitochondrion] + CoA [mitochondrion] + 0.673437 prot_A0A0G2JER1 [cytoplasm] → Nonanoyl Coenzyme A [mitochondrion] + Acetyl Coenzyme A [mitochondrion]
   Genes: Hadhb

1337. Acetyl Coenzyme A C-Acyltransferase
   3-Oxoundecanoyl Coenzyme A [mitochondrion] + CoA [mitochondrion] + 1.53423 prot_Q3UKH3 [cytoplasm] → Nonanoyl Coenzyme A [mitochondrion] + Acetyl Coenzyme A [mitochondrion]
   Genes: Acaa2

1338. 3-Hydroxyacyl Coenzyme A Dehydrogenase
   3-Hydroxyundecanoyl Coenzyme A [mitochondrion] + NAD+ [mitochondrion] + 0.00405221 prot_Q8BMS1 [cytoplasm] → 3-Oxoundecanoyl Coenzyme A [mitochondrion] + H+ [mitochondrion] + NADH [mitochondrion]
   Genes: Hadha

1339. 3-Hydroxyacyl Coenzyme A Dehydrogenase
   3-Hydroxyundecanoyl Coenzyme A [mitochondrion] + NAD+ [mitochondrion] + 0.00526876 prot_Q61425 [cytoplasm] → 3-Oxoundecanoyl Coenzyme A [mitochondrion] + H+ [mitochondrion] + NADH [mitochondrion]
   Genes: Hadh

1340. Enoyl Coenzyme A Hydratase
   (2E)-Undecenoyl Coenzyme A [mitochondrion] + H2O [mitochondrion] + 0.00154275 prot_Q8BH95 [cytoplasm] → 3-Hydroxyundecanoyl Coenzyme A [mitochondrion]
   Genes: Echs1

1341. Medium-Chain Acyl Coenzyme A Dehydrogenase
   Undecanoyl Coenzyme A [mitochondrion] + FAD [mitochondrion] + 0.226788 prot_Q8BTY0 [cytoplasm] → (2E)-Undecenoyl Coenzyme A [mitochondrion] + FADH2 [mitochondrion]
   Genes: Acad9

1342. Acetyl Coenzyme A C-Acyltransferase
   3-Oxotridecanoyl Coenzyme A [mitochondrion] + CoA [mitochondrion] + 0.673437 prot_A0A0G2JER1 [cytoplasm] → Undecanoyl Coenzyme A [mitochondrion] + Acetyl Coenzyme A [mitochondrion]
   Genes: Hadhb

1343. Acetyl Coenzyme A C-Acyltransferase
   3-Oxotridecanoyl Coenzyme A [mitochondrion] + CoA [mitochondrion] + 1.53423 prot_Q3UKH3 [cytoplasm] → Undecanoyl Coenzyme A [mitochondrion] + Acetyl Coenzyme A [mitochondrion]
   Genes: Acaa2

1344. 3-Hydroxyacyl Coenzyme A Dehydrogenase
   3-Hydroxytridecanoyl Coenzyme A [mitochondrion] + NAD+ [mitochondrion] + 0.00405221 prot_Q8BMS1 [cytoplasm] → 3-Oxotridecanoyl Coenzyme A [mitochondrion] + H+ [mitochondrion] + NADH [mitochondrion]
   Genes: Hadha

1345. 3-Hydroxyacyl Coenzyme A Dehydrogenase
   3-Hydroxytridecanoyl Coenzyme A [mitochondrion] + NAD+ [mitochondrion] + 0.00526876 prot_Q61425 [cytoplasm] → 3-Oxotridecanoyl Coenzyme A [mitochondrion] + H+ [mitochondrion] + NADH [mitochondrion]
   Genes: Hadh

1346. Enoyl Coenzyme A Hydratase
   (2E)-Tridecenoyl Coenzyme A [mitochondrion] + H2O [mitochondrion] + 0.00154275 prot_Q8BH95 [cytoplasm] → 3-Hydroxytridecanoyl Coenzyme A [mitochondrion]
   Genes: Echs1

1347. Medium-Chain Acyl Coenzyme A Dehydrogenase
   Tridecanoyl Coenzyme A [mitochondrion] + FAD [mitochondrion] + 71.26 prot_A0A0R4J083 [cytoplasm] → (2E)-Tridecenoyl Coenzyme A [mitochondrion] + FADH2 [mitochondrion]
   Genes: Acadl

1348. Medium-Chain Acyl Coenzyme A Dehydrogenase
   Tridecanoyl Coenzyme A [mitochondrion] + FAD [mitochondrion] + 87.8202 prot_Q8BJT5 [cytoplasm] → (2E)-Tridecenoyl Coenzyme A [mitochondrion] + FADH2 [mitochondrion]
   Genes: Acadm

1349. Medium-Chain Acyl Coenzyme A Dehydrogenase
   Tridecanoyl Coenzyme A [mitochondrion] + FAD [mitochondrion] + 0.235653 prot_Q8BTY0 [cytoplasm] → (2E)-Tridecenoyl Coenzyme A [mitochondrion] + FADH2 [mitochondrion]
   Genes: Acad9

1350. Acetyl Coenzyme A C-Acyltransferase
   3-Oxopentadecanoyl Coenzyme A [mitochondrion] + CoA [mitochondrion] + 0.673437 prot_A0A0G2JER1 [cytoplasm] → Tridecanoyl Coenzyme A [mitochondrion] + Acetyl Coenzyme A [mitochondrion]
   Genes: Hadhb

1351. Acetyl Coenzyme A C-Acyltransferase
   3-Oxopentadecanoyl Coenzyme A [mitochondrion] + CoA [mitochondrion] + 1.53423 prot_Q3UKH3 [cytoplasm] → Tridecanoyl Coenzyme A [mitochondrion] + Acetyl Coenzyme A [mitochondrion]
   Genes: Acaa2

1352. 3-Hydroxyacyl Coenzyme A Dehydrogenase
   3-Hydroxypentadecanoyl Coenzyme A [mitochondrion] + NAD+ [mitochondrion] + 0.00405221 prot_Q8BMS1 [cytoplasm] → 3-Oxopentadecanoyl Coenzyme A [mitochondrion] + H+ [mitochondrion] + NADH [mitochondrion]
   Genes: Hadha

1353. 3-Hydroxyacyl Coenzyme A Dehydrogenase
   3-Hydroxypentadecanoyl Coenzyme A [mitochondrion] + NAD+ [mitochondrion] + 0.00526876 prot_Q61425 [cytoplasm] → 3-Oxopentadecanoyl Coenzyme A [mitochondrion] + H+ [mitochondrion] + NADH [mitochondrion]
   Genes: Hadh

1354. Enoyl Coenzyme A Hydratase
   (2E)-Pentadecenoyl Coenzyme A [mitochondrion] + H2O [mitochondrion] + 0.00154275 prot_Q8BH95 [cytoplasm] → 3-Hydroxypentadecanoyl Coenzyme A [mitochondrion]
   Genes: Echs1

1355. Medium-Chain Acyl Coenzyme A Dehydrogenase
   FAD [mitochondrion] + 71.26 prot_A0A0R4J083 [cytoplasm] + Pentadecanoyl Coenzyme A [mitochondrion] → (2E)-Pentadecenoyl Coenzyme A [mitochondrion] + FADH2 [mitochondrion]
   Genes: Acadl

1356. Medium-Chain Acyl Coenzyme A Dehydrogenase
   FAD [mitochondrion] + 91.2263 prot_Q8BJT5 [cytoplasm] + Pentadecanoyl Coenzyme A [mitochondrion] → (2E)-Pentadecenoyl Coenzyme A [mitochondrion] + FADH2 [mitochondrion]
   Genes: Acadm

1357. Medium-Chain Acyl Coenzyme A Dehydrogenase
   FAD [mitochondrion] + 0.244231 prot_Q8BTY0 [cytoplasm] + Pentadecanoyl Coenzyme A [mitochondrion] → (2E)-Pentadecenoyl Coenzyme A [mitochondrion] + FADH2 [mitochondrion]
   Genes: Acad9

1358. Pentadecanoate transport into the mitochondria (reversible)
   4.49214 prot_Q7TPW6 [cytoplasm] + Pentadecanoylcarnitine [mitochondrion] → Pentadecanoylcarnitine [cytoplasm]
   Genes: Slc25a20

1359. Pentadecanoate transport into the mitochondria
   4.49214 prot_Q7TPW6 [cytoplasm] + Pentadecanoylcarnitine [cytoplasm] → Pentadecanoylcarnitine [mitochondrion]
   Genes: Slc25a20

Subsystem: Fatty acid oxidation